One subsystem of Lahtvee2016 - Automatically generated model for S. cerevisiae - tmp36_1 (BioModels MODEL1511100025), a genome-scale metabolic model of Saccharomyces cerevisiae: 8 reactions.

- NAD(+) + ethanol <=> NADH + acetaldehyde in the cytosol. Alcohol dehydrogenase 1 (EC 1.1.1.1), no gene assigned.
- pyruvate => acetaldehyde + CO2 in the cytosol. Pyruvate decarboxylase isozyme 1 (EC 4.1.1.1), no gene assigned.
- NAD(+) + ethanol <=> NADH + acetaldehyde in the mitochondria. Alcohol dehydrogenase 3, mitochondrial (EC 1.1.1.1), no gene assigned.
- (R)-lactate + 2 ferricytochrome c => pyruvate + 2 ferrocytochrome c in the mitochondria. D-lactate dehydrogenase [cytochrome] 1, mitochondrial (EC 1.1.2.4), no gene assigned.
- NAD(+) + dihydrolipoamide => NADH + lipoamide in the mitochondria. Dihydrolipoyl dehydrogenase, mitochondrial (EC 1.8.1.4), no gene assigned.
- acetyl-CoA + 2-oxoglutarate + H2O => CoA + homocitrate in the mitochondria. Homocitrate synthase, cytosolic isozyme (EC 2.3.3.14), no gene assigned.
- acetyl-CoA + H2O => CoA + acetate in the cytosol. Acetyl-CoA hydrolase (EC 3.1.2.1), no gene assigned.
- ATP + CoA + acetate => AMP + acetyl-CoA + diphosphate in the cytosol. Acetyl-coenzyme A synthetase 1 (EC 6.2.1.1), no gene assigned.

Subsystem: Pyruvate metabolism